L_lactis_3A (DriesClose/Validation-PaRMMoSaHN): testosterone and androsterone degradation to androstendione
Organism: an organism or community that the file does not name
9 reactions and 4 genes.

1. Testosterone:NADP+ 17-oxidoreductase, EC 1.1.1.64
   NADP + Testosterone <-> H+ + NADPH + Androstenedione  (cytosol)
   Genes: EABAIN_01540 or EABAIN_01890 or EABAIN_10490
   KEGG R01838; MetaNetX MNXR107199

2. Estradiol-17beta:NAD+ 17-oxidoreductase, EC 1.1.1.62
   NAD + Estradiol <-> H+ + NADH + Estrone  (cytosol)
   Genes: EABAIN_00310
   KEGG R02352; MetaNetX MNXR100722

3. Estradiol-17beta:NADP+ 17-oxidoreductase, EC 1.1.1.62
   NADP + Estradiol <-> H+ + NADPH + Estrone  (cytosol)
   Genes: EABAIN_00310
   KEGG R02353; MetaNetX MNXR100715

4. Androsterone:NAD+ oxidoreductase, EC 1.1.1.213
   NAD + Androsterone <-> H+ + NADH + Androstanedione  (cytosol)
   Genes: EABAIN_01540
   KEGG R02476; MetaNetX MNXR107533

5. Androsterone:NADP+ oxidoreductase, EC 1.1.1.213
   NADP + Androsterone <-> H+ + NADPH + Androstanedione  (cytosol)
   Genes: EABAIN_01540
   KEGG R02477; MetaNetX MNXR107534

6. 3alpha,7alpha-Dihydroxy-5beta-cholestane:NAD+ oxidoreductase (B-specific), EC 1.1.1.213
   NAD + 5beta-Cholestane-3alpha,7alpha-diol <-> H+ + NADH + 7alpha-Hydroxy-5beta-cholestan-3-one  (cytosol)
   Genes: EABAIN_01540
   KEGG R04818; MetaNetX MNXR109139

7. 3alpha,7alpha-Dihydroxy-5beta-cholestane:NADP+ oxidoreductase (B-specific), EC 1.1.1.213
   NADP + 5beta-Cholestane-3alpha,7alpha-diol <-> H+ + NADPH + 7alpha-Hydroxy-5beta-cholestan-3-one  (cytosol)
   Genes: EABAIN_01540
   KEGG R04819; MetaNetX MNXR109140

8. 3alpha,7alpha,12alpha-Trihydroxy-5beta-cholestane:NAD+ oxidoreductase (B-specific), EC 1.1.1.213
   NAD + 3alpha,7alpha,12alpha-Trihydroxycoprostane <-> H+ + NADH + 7alpha,12alpha-Dihydroxy-5beta-cholestan-3-one  (cytosol)
   Genes: EABAIN_01540
   KEGG R04824; MetaNetX MNXR109142

9. 3alpha,7alpha,12alpha-Trihydroxy-5beta-cholestane:NADP+ oxidoreductase (B-specific), EC 1.1.1.213
   NADP + 3alpha,7alpha,12alpha-Trihydroxycoprostane <-> H+ + NADPH + 7alpha,12alpha-Dihydroxy-5beta-cholestan-3-one  (cytosol)
   Genes: EABAIN_01540
   KEGG R04825; MetaNetX MNXR109143

Genes: EABAIN_01540, EABAIN_01890, EABAIN_10490, EABAIN_00310